Glutamate metabolism in Streptococcus pneumoniae CDC1873 00
Subsystem of AGORA2 Streptococcus pneumoniae CDC1873 00, a genome-scale metabolic model of Streptococcus pneumoniae CDC1873 00, version 2.01. It holds 6 reactions and 5 genes.

reaction | equation | compartment | EC | gene rule | PMID
GLUR: glutamate racemase | D-Glutamate ⇌ L-glutamate | cytosol | 5.1.1.3 | 453362.4.832.peg | -
ALATA_L: L-Alanine Transaminase | 2-Oxoglutarate + L-alanine ⇌ L-glutamate + Pyruvate | cytosol | 2.6.1.2 | 453362.4.1487.peg | -
GLNS: Glutamine Synthetase | ATP + L-glutamate + Ammonium → ADP + L-glutamine + H+ + phosphate | cytosol | 6.3.1.2 | 453362.4.167_18.peg | -
GLUOX: L-Glutamate:NADP+ oxidoreductase (transaminating) | 2 L-glutamate + NADP+ ⇌ 2-Oxoglutarate + L-glutamine + H+ + NADPH | cytosol | 1.4.1.13 | SP187300_RS15145 and unknown gene | -
GLUDy: glutamate dehydrogenase (NADP) | L-glutamate + H2O + NADP+ ⇌ 2-Oxoglutarate + H+ + NADPH + Ammonium | cytosol | 1.4.1.4 | 453362.4.1988_8.peg | -
P5CD: 1-pyrroline-5-carboxylate dehydrogenase | 1-Pyrroline-5-carboxylate + 2 H2O + NAD+ → L-glutamate + H+ + NADH | cytosol | 1.5.1.12 | - | -